Vitamin D metabolism in Homo sapiens
Subsystem of model (SysBioChalmers/EnzymeConstrained_humanModels), a genome-scale metabolic model of Homo sapiens. It holds 22 reactions and 5 genes.

reaction | equation | compartment | EC | gene rule | PMID
HMR 2114 | provitamin D3 => vitamin D3 | cytosol | - | - | -
HMR_2115 | H+ + NADPH + O2 + vitamin D3 => calcidiol + H2O + NADP+ | cytosol | 1.14.13.159 | CYP2R1 | 15465040, 7937829
HMR_2129 | calcidiol + H+ + NADPH + O2 => 23s,25-dihydroxyvitamin D3 + H2O + NADP+ | cytosol | 1.14.13.- | COQ6 or CYP4V2 | 11012668
HMR_2131 | 23s,25-dihydroxyvitamin D3 + H+ + NADH + O2 => 23S,25,26-trihydroxyvitamin D3 + H2O + NAD+ | cytosol | 1.14.13.- | COQ6 or CYP4V2 | 11012668
HMR_2133 | 23S,25,26-trihydroxyvitamin D3 + O2 => 25-hydroxyvitamin D3-26,23-lactol + H2O2 | cytosol | 1.14.13.- | COQ6 or CYP4V2 | 11012668
HMR_2135 | 25-hydroxyvitamin D3-26,23-lactol + O2 => 25-hydroxyvitamin D3-26,23-lactone + H2O2 | cytosol | 1.14.13.- | COQ6 or CYP4V2 | 11012668
HMR_2137 | calcidiol + H+ + NADPH + O2 => (24R)-24,25-dihydroxycalciol + H2O + NADP+ | cytosol | 1.14.13.126 | CYP24A1 | 12466393, 12485911
HMR_2139 | (24R)-24,25-dihydroxycalciol + H+ + NADH + O2 => calcitetrol + H2O + NAD+ | cytosol | 1.14.13.126 | CYP24A1 | -
HMR_2142 | calcitetrol + NADPH + O2 => 24-oxo-1alpha,25-dihydroxyvitamin D3 + H+ + H2O + NADP+ | cytosol | 1.14.13.- | COQ6 or CYP4V2 | -
HMR_2144 | 24-oxo-1alpha,25-dihydroxyvitamin D3 + H+ + NADPH + O2 => 24-oxo-1alpha,23,25-trihydroxyvitamin D3 + H2O + NADP+ | cytosol | 1.14.13.- | COQ6 or CYP4V2 | 11012668
HMR_2117 | H+ + NADPH + O2 + vitamin D3 => calcidiol + H2O + NADP+ | mitochondria | 1.14.13.- | CYP27A1 | 7937829
HMR_2130 | 23s,25-dihydroxyvitamin D3 + H2O + NADP+ <=> calcidiol + H+ + NADPH + O2 | mitochondria | 1.14.13.- | COQ6 or CYP4V2 | 11012668
HMR_2138 | calcidiol + H+ + NADPH + O2 => (24R)-24,25-dihydroxycalciol + H2O + NADP+ | mitochondria | 1.14.13.126 | CYP24A1 | 12466393, 12485911
HMR_2140 | (24R)-24,25-dihydroxycalciol + H+ + NADH + O2 => calcitetrol + H2O + NAD+ | mitochondria | 1.14.13.126 | CYP24A1 | -
HMR_2143 | calcitetrol + NADPH + O2 => 24-oxo-1alpha,25-dihydroxyvitamin D3 + H+ + H2O + NADP+ | mitochondria | 1.14.13.- | COQ6 or CYP4V2 | -
HMR_2145 | 24-oxo-1alpha,25-dihydroxyvitamin D3 + H+ + NADPH + O2 => 24-oxo-1alpha,23,25-trihydroxyvitamin D3 + H2O + NADP+ | mitochondria | 1.14.13.- | COQ6 or CYP4V2 | 11012668
RE1309 | (24R)-24,25-dihydroxycalciol + H+ + NADH + O2 => 23S,25,26-trihydroxyvitamin D3 + H2O + NAD+ | mitochondria | 3.4.24.16 | CYP24A1 | 11012668
HMR_2134 | 23S,25,26-trihydroxyvitamin D3 + O2 => 25-hydroxyvitamin D3-26,23-lactol + H2O2 | mitochondria | 1.14.13.- | COQ6 or CYP4V2 | 11012668
HMR_2136 | 25-hydroxyvitamin D3-26,23-lactol + O2 => 25-hydroxyvitamin D3-26,23-lactone + H2O2 | mitochondria | 1.14.13.- | COQ6 or CYP4V2 | 11012668
HMR_2132 | 23s,25-dihydroxyvitamin D3 + H+ + NADH + O2 => 23S,25,26-trihydroxyvitamin D3 + H2O + NAD+ | mitochondria | 1.14.13.- | COQ6 or CYP4V2 | 11012668
HMR_7996 | H+ + NADPH + O2 + vitamin D2 => 25-hydroxyvitamin D2 + H2O + NADP+ | mitochondria | 1.14.13.15 | CYP27A1 | -
HMR_7999 | 25-hydroxyvitamin D2 + H+ + NADPH + O2 => 24R,25-dihyoxyvitamin D2 + H2O + NADP+ | mitochondria | 1.14.13.126 | CYP24A1 | -

Genes: CYP2R1, CYP27A1, COQ6, CYP4V2, CYP24A1